Tyrosine metabolism in Enterococcus faecalis B5076
Subsystem of AGORA2 Enterococcus faecalis B5076, a genome-scale metabolic model of Enterococcus faecalis B5076, version 2.01. It holds 5 reactions and 6 genes.

1. 3-Hydroxy-L-Tyrosine Carboxy-Lyase (3HLYTCL), EC 4.1.1.28
   L-dopa + H+ → CO2 + Dopamine  (cytosol)
   Genes: 1157412.3.544.peg

2. prephenate dehydrogenase (PPND), EC 1.3.1.12
   NAD+ + Prephenate → 3-(4-hydroxyphenyl)pyruvate + CO2 + NADH  (cytosol)
   Genes: 1157412.3.1436_15.peg

3. Tyrosine Transaminase (TYRTA), EC 2.6.1.1, 2.6.1.5, 2.6.1.57, 2.6.1.9
   2-Oxoglutarate + L-tyrosine ⇌ 3-(4-hydroxyphenyl)pyruvate + L-glutamate  (cytosol)
   Genes: 1157412.3.157_21.peg or 1157412.3.2085_21.peg or 1157412.3.789_21.peg

4. PrephenateNADP+ oxidoreductase(decarboxylating) (PPND2), EC 1.3.1.13
   NADP+ + Prephenate → 3-(4-hydroxyphenyl)pyruvate + CO2 + NADPH  (cytosol)
   Genes: SQU_RS11270

5. L-Tyrosine Carboxy-Lyase (TYRCBOX), EC 4.1.1.25, 4.1.1.28
   H+ + L-tyrosine → CO2 + Tyramine  (cytosol)
   Genes: 1157412.3.544.peg